One subsystem of Path2Models BMID000000142415, a genome-scale metabolic model of Brachyspira pilosicoli B2904: 16 reactions and 15 genes.
The model assigns no subsystems; reactions are grouped by the KEGG pathway of their KEGG reaction, so a group may be only a fragment of its pathway. Arrows are two-way because the pipeline did not curate directions.

- ATP + L-aspartate(1-) <=> 4-phosphonato-L-aspartic acid(2-) + ADP in the intracellular. ATP:L-aspartate 4-phosphotransferase (EC 2.7.2.4), encoded by B2904_orf422.
- H(+) + 4-phosphonato-L-aspartic acid(2-) + NADPH <=> L-aspartate 4-semialdehyde + NADP(+) + phosphate in the intracellular. L-Aspartate-4-semialdehyde:NADP+ oxidoreductase (phosphorylating) (EC 1.2.1.11), encoded by B2904_orf2636.
- H(+) + NADH(2-) + L-aspartate 4-semialdehyde <=> L-homoserine zwitterion + NAD(+) in the intracellular. L-Homoserine:NAD+ oxidoreductase (EC 1.1.1.3), encoded by B2904_orf1345.
- H(+) + L-aspartate 4-semialdehyde + NADPH <=> L-homoserine zwitterion + NADP(+) in the intracellular. L-homoserine:NADP+ oxidoreductase (EC 1.1.1.3), encoded by B2904_orf1345.
- H(+) + NADPH + (S)-2,3-dihydrodipicolinate <=> (S)-2,3,4,5-tetrahydrodipicolinate(2-) + NADP(+) in the intracellular. 2,3,4,5-Tetrahydrodipicolinate:NADP+ oxidoreductase (EC 1.3.1.26), encoded by B2904_orf1340.
- H(+) + NADH(2-) + (S)-2,3-dihydrodipicolinate <=> (S)-2,3,4,5-tetrahydrodipicolinate(2-) + NAD(+) in the intracellular. 2,3,4,5-Tetrahydrodipicolinate:NAD+ oxidoreductase (EC 1.3.1.26), encoded by B2904_orf1340.
- H2O + acetyl-CoA(4-) + (S)-2,3,4,5-tetrahydrodipicolinate(2-) <=> CoA + (S)-2-acetamido-6-oxopimelate(2-) in the intracellular. Acetyl-CoA:L-2,3,4,5-tetrahydrodipicolinate N2-acetyltransferase (EC 2.3.1.89), encoded by B2904_orf499.
- (S)-2-acetamido-6-oxopimelate(2-) + L-glutamate <=> N-acetyl-LL-2,6-diaminopimelate(1-) + 2-oxoglutarate in the intracellular. R04467 (EC 2.6.1.-), encoded by B2904_orf394.
- L-2-succinylamino-6-oxoheptanedioate(3-) + L-glutamate <=> N-(3-carboxylatopropionyl)-LL-2,6-diaminopimelate(2-) + 2-oxoglutarate in the intracellular. N-Succinyl-L-2,6-diaminoheptanedioate:2-oxoglutarate amino-transferase (EC 2.6.1.17), encoded by B2904_orf1608.
- 2-oxoglutarate + L-2-aminoadipate <=> 2-oxoadipate(2-) + L-glutamate in the intracellular. L-2-aminoadipate:2-oxoglutarate aminotransferase (EC 2.6.1.39), encoded by B2904_orf1247 or B2904_orf2598.
- pyruvate + L-aspartate 4-semialdehyde <=> H(+) + H2O + (4S)-4-hydroxy-2,3,4,5-tetrahydro-(2S)-dipicolinate in the intracellular. L-aspartate-4-semialdehyde hydro-lyase [adding pyruvate and cyclizing; (2S,4S)-4-hydroxy-2,3,4,5-tetrahydrodipicolinate-forming] (EC 4.3.3.-, 4.3.3.7), encoded by B2904_orf1341.
- H(+) + UDP-N-acetylmuramoyl-L-alanyl-D-glutamyl-6-carboxy-L-lysyl-D-alanyl-D-alanine + ADP + phosphate <=> UDP-N-acetylmuramoyl-L-alanyl-D-gamma-glutamyl-meso-2,6-diaminoheptanedioate(4-) + ATP + D-alanyl-D-alanine in the intracellular. UDP-N-acetylmuramoyl-L-alanyl-D-glutamyl-meso-2,6-diaminoheptanedioate:D-alanyl-D-alanine ligase(ADP-forming) (EC 6.3.2.10, 6.3.2.15), encoded by B2904_orf1205.
- H(+) + UDP-N-acetylmuramoyl-L-alanyl-D-gamma-glutamyl-meso-2,6-diaminoheptanedioate(4-) + ADP + phosphate <=> ATP + meso-2,6-diaminopimelic acid dizwitterion + UDP-N-acetylmuramoyl-L-alanyl-D-glutamate(4-) in the intracellular. UDP-N-acetylmuramoyl-L-alanyl-D-glutamate:(L)-meso-2,6-diaminoheptanedioate gamma-ligase (ADP-forming) (EC 6.3.2.13), encoded by B2904_orf1765.
- (2S,6S)-2,6-diaminopimelic acid dizwitterion <=> meso-2,6-diaminopimelic acid dizwitterion in the intracellular. LL-2,6-Diaminoheptanedioate 2-epimerase (EC 5.1.1.7), encoded by B2904_orf1517.
- H(+) + meso-2,6-diaminopimelic acid dizwitterion <=> CO(2) + L-lysinium(1+) in the intracellular. meso-2,6-diaminoheptanedioate carboxy-lyase (L-lysine-forming) (EC 4.1.1.20), encoded by B2904_orf1440.
- H2O + but-1-ene-1,2,4-tricarboxylate <=> (2R)-homocitrate in the intracellular. 2-Hydroxybutane-1,2,4-tricarboxylate hydro-lyase (EC 4.2.1.114, 4.2.1.36, 4.2.1.79), encoded by B2904_orf1032.

Subsystem: Lysine biosynthesis